Pathway: Phenazine biosynthesis - Enterobacteriaceae bacterium FGI 57
KEGG pathway ebf00405
Organism: Enterobacteriaceae bacterium FGI 57 (Prokaryotes > Bacteria > Enterobacteria > unclassified Enterobacteriaceae)
Genes are placed on KEGG's reference pathway by orthology. The organism may not use every step.
Class: Metabolism > Biosynthesis of other secondary metabolites

[Reactions]
* 5-Methylphenazine-1-carboxylate => Pyocyanine. 5-Methylphenazine-1-carboxylate + NADH + Oxygen <=> Pyocyanine + NAD+ + CO2 + H2O (R11346, EC 1.14.13.218). Catalysed by 5-methylphenazine-1-carboxylate 1-monooxygenase: D782_1281.
* Chorismate => Anthranilate. Chorismate + L-Glutamine <=> Anthranilate + Pyruvate + L-Glutamate (R00986, EC 4.1.3.27). Catalysed by anthranilate synthase component I: D782_2443.
* Phenazine-1-carboxylate => 1-Hydroxyphenazine. Phenazine-1-carboxylate + NADH + Oxygen + H+ <=> 1-Hydroxyphenazine + NAD+ + CO2 + H2O (R11578, EC 1.14.13.218). Catalysed by 5-methylphenazine-1-carboxylate 1-monooxygenase: D782_1281.
